Tyrosine, Tryptophan, and Phenylalanine Metabolism in Escherichia coli (genome 562.61628)
Subsystem of BiGGr 562_61628, a genome-scale metabolic model of Escherichia coli (genome 562.61628). It holds 24 reactions and 25 genes.
The model file names no subsystems; reactions are grouped by the subsystem or pathway that their identifiers have in BiGG, VMH, KEGG or MetaCyc, so a group may be only a fragment of its pathway.

1. 3-deoxy-D-arabino-heptulosonate 7-phosphate synthetase (DDPA), EC 2.5.1.54
   D-erythrose 4-phosphate(2-) + H2O + phosphonatoenolpyruvate -> 7-phospho-2-dehydro-3-deoxy-D-arabino-heptonate + phosphate  (cytosol)
   Genes: BDJGFDGB_00012 or BDJGFDGB_02936 or BDJGFDGB_04070 or BDJGFDGB_00013

2. 3-dehydroquinate synthase (DHQS), EC 4.2.3.4
   7-phospho-2-dehydro-3-deoxy-D-arabino-heptonate -> 3-dehydroquinate + phosphate  (cytosol)
   Genes: BDJGFDGB_00890

3. 3-dehydroquinate dehydratase, irreversible (DHQTi), EC 4.2.1.10
   3-dehydroquinate -> 3-dehydroshikimate + H2O  (cytosol)
   Genes: BDJGFDGB_04057

4. shikimate dehydrogenase (SHK3Dr), EC 1.1.1.25, 1.1.1.282
   3-dehydroshikimate + hydron + NADPH(4-) <-> NADP(3-) + shikimate  (cytosol)
   Genes: BDJGFDGB_00778 or BDJGFDGB_04056

5. Quinate dehydrogenase (NADP) (QUINDHyi)
   NADP(3-) + (-)-quinic acid -> 3-dehydroquinate + 2 hydron + NADPH(4-)  (cytosol)
   Genes: BDJGFDGB_04056

6. indole-3-glycerol-phosphate synthase (IGPS), EC 4.1.1.48
   1-(2-carboxylatophenylamino)-1-deoxy-D-ribulose 5-phosphate(3-) + hydron -> (1S,2R)-1-C-(indol-3-yl)glycerol 3-phosphate(2-) + CO2 + H2O  (cytosol)
   Genes: BDJGFDGB_03456

7. tryptophan synthase (indoleglycerol phosphate) (TRPS3), EC 4.1.2.8, 4.2.1.20
   (1S,2R)-1-C-(indol-3-yl)glycerol 3-phosphate(2-) -> glyceraldehyde 3-phosphate(2-) + 3H-indole  (cytosol)
   Genes: BDJGFDGB_03454 and BDJGFDGB_03455

8. Tryptophanase (L-tryptophan) (TRPAS2), EC 4.1.99.1
   H2O + L-tryptophan zwitterion <-> 3H-indole + ammonium + pyruvate  (cytosol)
   Genes: BDJGFDGB_01272

9. tryptophan synthase (indole) (TRPS2), EC 4.2.1.122, 4.2.1.20
   3H-indole + L-serine -> H2O + L-tryptophan zwitterion  (cytosol)
   Genes: BDJGFDGB_03454 and BDJGFDGB_03455

10. tryptophan synthase (indoleglycerol phosphate) (TRPS1), EC 4.2.1.20
   (1S,2R)-1-C-(indol-3-yl)glycerol 3-phosphate(2-) + L-serine -> glyceraldehyde 3-phosphate(2-) + H2O + L-tryptophan zwitterion  (cytosol)
   Genes: BDJGFDGB_03454 and BDJGFDGB_03455

11. prephenate dehydratase (PPNDH), EC 4.2.1.51, 4.2.1.91
   hydron + prephenate(2-) -> CO2 + H2O + keto-phenylpyruvate  (cytosol)
   Genes: BDJGFDGB_00010

12. phenylalanine transaminase (PHETA1), EC 2.6.1.1, 2.6.1.5, 2.6.1.57
   2-oxoglutarate(2-) + L-phenylalanine zwitterion <-> L-glutamate(1-) + keto-phenylpyruvate  (cytosol)
   Genes: BDJGFDGB_01680 or BDJGFDGB_03131 or BDJGFDGB_01344

13. tyrosine transaminase (TYRTA), EC 2.6.1.1, 2.6.1.5, 2.6.1.57
   2-oxoglutarate(2-) + L-tyrosine <-> 3-(4-hydroxyphenyl)pyruvate + L-glutamate(1-)  (cytosol)
   Genes: BDJGFDGB_01680 or BDJGFDGB_03131 or BDJGFDGB_01344

14. shikimate kinase (SHKK), EC 2.7.1.71
   ATP(4-) + shikimate -> ADP(3-) + hydron + 3-phosphonatoshikimate(3-)  (cytosol)
   Genes: BDJGFDGB_00891 or BDJGFDGB_02532

15. 3-phosphoshikimate 1-carboxyvinyltransferase (PSCVT), EC 2.5.1.19
   phosphonatoenolpyruvate + 3-phosphonatoshikimate(3-) <-> 5-O-(1-carboxylatovinyl)-3-phosphonatoshikimate + phosphate  (cytosol)
   Genes: BDJGFDGB_03109

16. chorismate synthase (CHORS), EC 4.2.3.5
   5-O-(1-carboxylatovinyl)-3-phosphonatoshikimate -> chorismate(2-) + phosphate  (cytosol)
   Genes: BDJGFDGB_04867

17. anthranilate synthase (ANS), EC 4.1.3.27
   chorismate(2-) + L-glutamine -> anthranilate + L-glutamate(1-) + hydron + pyruvate  (cytosol)
   Genes: BDJGFDGB_03457 and BDJGFDGB_03459

18. anthranilate phosphoribosyltransferase (ANPRT), EC 2.4.2.18
   anthranilate + 5-O-phosphonato-alpha-D-ribofuranosyl diphosphate(5-) -> diphosphate(3-) + N-(5-phosphonato-beta-D-ribosyl)anthranilate  (cytosol)
   Genes: BDJGFDGB_03457

19. phosphoribosylanthranilate isomerase (irreversible) (PRAIi), EC 5.3.1.24
   N-(5-phosphonato-beta-D-ribosyl)anthranilate -> 1-(2-carboxylatophenylamino)-1-deoxy-D-ribulose 5-phosphate(3-)  (cytosol)
   Genes: BDJGFDGB_03456

20. acetyl-CoA:anthranilate acetyltransferase (ACANTHAT)
   acetyl-CoA(4-) + anthranilate -> N-acetylanthranilate + coenzyme A(4-)  (cytosol)
   Genes: BDJGFDGB_03753

21. chorismate mutase (CHORM), EC 5.4.99.5
   chorismate(2-) -> prephenate(2-)  (cytosol)
   Genes: BDJGFDGB_00010 or BDJGFDGB_00011

22. prephenate dehydrogenase (PPND), EC 1.3.1.12
   NAD(1-) + prephenate(2-) -> 3-(4-hydroxyphenyl)pyruvate + CO2 + NADH(2-)  (cytosol)
   Genes: BDJGFDGB_00011

23. phospho-L-tyrosine phosphatase (periplasmic) (TYRPpp)
   H2O + O(4)-phosphonatotyrosine(2-) -> phosphate + L-tyrosine  (periplasm)
   Genes: BDJGFDGB_01682

24. Quinate dehydrogenase (QUINDH), EC 1.1.1.24, 1.1.1.282
   NAD(1-) + (-)-quinic acid -> 3-dehydroquinate + 2 hydron + NADH(2-)  (cytosol)
   Genes: BDJGFDGB_04056